One subsystem of EMBL GEMs Sellimonas intestinalis BR72, a genome-scale metabolic model of Sellimonas intestinalis BR72: 4 reactions.
The model file names no subsystems; reactions are grouped by the subsystem or pathway that their identifiers have in BiGG, VMH, KEGG or MetaCyc, so a group may be only a fragment of its pathway.

1. Galactosyltransferase LPS O antigen biosynthesis
   Undecaprenyl phosphate + UDPgalactose → UMP + Undecaprenyl-diphosphate-galactose  (cytosol)

2. Rhamnosyl transferase LPS O antigen biosynthesis
   DTDP-L-rhamnose + Undecaprenyl-diphosphate-galactose → DTDP + H+ + Undecaprenyl-diphosphate-galactose-rhamnose  (cytosol)

3. Mannosyl transferase LPS O antigen biosynthesis
   GDP-D-mannose + Undecaprenyl-diphosphate-galactose-rhamnose → GDP + H+ + Undecaprenyl-diphosphate-galactose-rhamnose-mannose  (cytosol)

4. Abequosyl transferase LPS O antigen biosynthesis
   Undecaprenyl-diphosphate-galactose-rhamnose-mannose + CDP-abequose → CDP + H+ + Undecaprenyl diphosphate galactose-rhamnose-mannose-abequose  (cytosol)

Subsystem: Lipopolysaccharide Biosynthesis / Recycling